Metabolic pathways - Dryobates pubescens (Downy woodpecker) (part 12 of 12)
KEGG pathway dpub01100
Organism: Dryobates pubescens (Downy woodpecker) (Eukaryotes > Animals > Birds > other Telluraves)
Projected from a reference pathway through KEGG orthologs, so not all of it need apply to this organism.

Further reactions:
Sialyl-Tn antigen <=> Tn antigen. CMP-N-acetylneuraminate + Tn antigen <=> CMP + Sialyl-Tn antigen (R05911, EC 2.4.3.3). Catalysed by alpha-N-acetylgalactosaminide alpha-2,6-sialyltransferase (sialyltransferase 7A): ST6GALNAC1.
GT1aalpha <=> GD1a. CMP-N-acetylneuraminate + GD1a <=> CMP + GT1aalpha (R05945). Catalysed by N-acetylgalactosaminide alpha-2,6-sialyltransferase (sialyltransferase 7F): ST6GALNAC6 (104306572).
GQ1balpha <=> GT1b. CMP-N-acetylneuraminate + GT1b <=> CMP + GQ1balpha (R05951). Catalysed by N-acetylgalactosaminide alpha-2,6-sialyltransferase (sialyltransferase 7F): ST6GALNAC6.
GD1a <=> GM1b. CMP-N-acetylneuraminate + GM1b <=> CMP + GD1a (R05959, EC 2.4.3.7). Catalysed by N-acetylgalactosaminide alpha-2,6-sialyltransferase (sialyltransferase 7C): ST6GALNAC3; N-acetylgalactosaminide alpha-2,6-sialyltransferase (sialyltransferase 7D): ST6GALNAC4; N-acetylgalactosaminide alpha-2,6-sialyltransferase (sialyltransferase 7E): ST6GALNAC5 (104304608); N-acetylgalactosaminide alpha-2,6-sialyltransferase (sialyltransferase 7F): ST6GALNAC6.
Forssman antigen <=> Globoside. H2O + Forssman antigen <=> N-Acetyl-D-galactosamine + Globoside (R05966, EC 3.2.1.49). Catalysed by alpha-N-acetylgalactosaminidase: NAGA (104301984).
Sialyl-3-paragloboside <=> IV3NeuAc,III3Fuc-nLc4Cer. GDP-L-fucose + Sialyl-3-paragloboside <=> GDP + IV3NeuAc,III3Fuc-nLc4Cer (R06075, EC 2.4.1.65, 2.4.1.-). Catalysed by galactoside 3(4)-fucosyltransferase 3: 104303242; galactoside alpha-1,3-fucosyltransferase 7: FUT7 (104300182).
Fuc-Lc4Cer <=> Lc4Cer. GDP-L-fucose + Lc4Cer <=> GDP + Fuc-Lc4Cer (R06155, EC 2.4.1.65). Catalysed by galactoside 3(4)-fucosyltransferase 3: 104303242.
Type IA glycolipid <=> ALeb glycolipid. GDP-L-fucose + Type IA glycolipid <=> GDP + ALeb glycolipid (R06162, EC 2.4.1.65). Catalysed by galactoside 3(4)-fucosyltransferase 3: 104303242.
Type IA glycolipid <=> IV2Fuc-Lc4Cer. UDP-N-acetyl-D-galactosamine + IV2Fuc-Lc4Cer <=> UDP + Type IA glycolipid (R06167, EC 2.4.1.40). Catalysed by histo-blood group ABO system transferase: 104299235.
L-Allothreonine <=> Glycine. L-Allothreonine <=> Glycine + Acetaldehyde (R06171, EC 4.1.2.48). Catalysed by threonine aldolase: 104297973.
Type II A antigen <=> IV2Fuc-nLc4Cer. UDP-N-acetyl-D-galactosamine + IV2Fuc-nLc4Cer <=> UDP + Type II A antigen (R06187, EC 2.4.1.40). Catalysed by histo-blood group ABO system transferase: 104299235.
Type IIIH glycolipid <=> Type IIIA glycolipid. UDP-N-acetyl-D-galactosamine + Type IIIH glycolipid <=> UDP + Type IIIA glycolipid (R06197, EC 2.4.1.40). Catalysed by histo-blood group ABO system transferase: 104299235.
20-HETE <=> Arachidonate. Arachidonate + [Reduced NADPH---hemoprotein reductase] + Oxygen <=> 20-HETE + [Oxidized NADPH---hemoprotein reductase] + H2O (R07041, EC 1.14.14.80). Catalysed by long-chain fatty acid omega-monooxygenase: 104301814.
11H-14,15-EETA <=> 15(S)-HPETE. 15(S)-HPETE <=> 11H-14,15-EETA (R07043, EC 1.14.14.1). Catalysed by cytochrome P450 family 2 subfamily C: 104297684, 104301981; cytochrome P450 family 2 subfamily J: 104301748, 104301760, 104308782.
15(S)-HPETE <=> (15S)-15-Hydroxy-5,8,11-cis-13-trans-eicosatetraenoate. 2 Glutathione + 15(S)-HPETE <=> Glutathione disulfide + (15S)-15-Hydroxy-5,8,11-cis-13-trans-eicosatetraenoate + H2O (R07035, EC 1.11.1.12). Catalysed by phospholipid-hydroperoxide glutathione peroxidase: GPX4.
15(S)-HPETE <=> 15H-11,12-EETA (R07042, EC 1.14.14.1). Catalysed by cytochrome P450 family 2 subfamily C: 104297684, 104301981; cytochrome P450 family 2 subfamily J: 104301748, 104301760, 104308782.
15H-11,12-EETA <=> 11,12,15-THETA. 15H-11,12-EETA + H2O <=> 11,12,15-THETA (R07044, EC 1.14.14.1). Catalysed by cytochrome P450 family 2 subfamily J: 104301748, 104301760, 104308782.
11H-14,15-EETA <=> 11,14,15-THETA. 11H-14,15-EETA + H2O <=> 11,14,15-THETA (R07045, EC 1.14.14.1). Catalysed by cytochrome P450 family 2 subfamily J: 104301748, 104301760, 104308782.
19(S)-HETE <=> Arachidonate. Arachidonate + [Reduced NADPH---hemoprotein reductase] + Oxygen <=> 19(S)-HETE + [Oxidized NADPH---hemoprotein reductase] + H2O (R07046, EC 1.14.14.1, 1.14.14.80). Catalysed by cytochrome P450 family 2 subfamily J: 104301748, 104301760, 104308782; long-chain fatty acid omega-monooxygenase: 104301814.
9(10)-EpOME <=> Linoleate. Linoleate + Oxygen + NADPH + H+ <=> 9(10)-EpOME + NADP+ + H2O (R07055, EC 1.14.14.1). Catalysed by cytochrome P450 family 2 subfamily C: 104297684, 104301981; cytochrome P450 family 2 subfamily J: 104301748, 104301760, 104308782; cytochrome P450 family 3 subfamily A: 104297083, 104297093.
12(13)-EpOME <=> Linoleate. Linoleate + Oxygen + NADPH + H+ <=> 12(13)-EpOME + NADP+ + H2O (R07056, EC 1.14.14.1). Catalysed by cytochrome P450 family 2 subfamily C: 104297684, 104301981; cytochrome P450 family 2 subfamily J: 104301748, 104301760, 104308782; cytochrome P450 family 3 subfamily A: 104297083, 104297093.
1-(1-Alkenyl)-sn-glycero-3-phosphoethanolamine <=> O-1-Alk-1-enyl-2-acyl-sn-glycero-3-phosphoethanolamine. O-1-Alk-1-enyl-2-acyl-sn-glycero-3-phosphoethanolamine + H2O <=> 1-(1-Alkenyl)-sn-glycero-3-phosphoethanolamine + Carboxylate (R07379, EC 3.1.1.4). Catalysed by secretory phospholipase A2: PLA2G12B, PLA2G10, 104302522, 104302523, PLA2G12A, 104307039, PLA2G1B; cytosolic phospholipase A2: PLA2G4F, 104298855, 104298856, 104298867, 104298868, 104298869, 104298870, 104298871, PLA2G4B, PLA2G4A; calcium-independent phospholipase A2: PLA2G6.
1-(1-Alkenyl)-sn-glycero-3-phosphoethanolamine <=> 1-(1-Alkenyl)-sn-glycerol. 1-(1-Alkenyl)-sn-glycero-3-phosphoethanolamine + H2O <=> 1-(1-Alkenyl)-sn-glycerol + Ethanolamine phosphate (R07380, EC 3.1.4.-). Catalysed by ectonucleotide pyrophosphatase/phosphodiesterase family member 6: ENPP6 (104309537).
1-(1-Alkenyl)-sn-glycero-3-phosphoethanolamine <=> 1-(1-Alkenyl)-sn-glycero-3-phosphate. 1-(1-Alkenyl)-sn-glycero-3-phosphoethanolamine + H2O <=> 1-(1-Alkenyl)-sn-glycero-3-phosphate + Ethanolamine (R07388, EC 3.1.4.39). Catalysed by ectonucleotide pyrophosphatase/phosphodiesterase family member 2: ENPP2 (104304977); lysophospholipase D: GDPD1 (104302717).
4-Fluoromuconolactone <=> 2-Maleylacetate. 4-Fluoromuconolactone + H2O <=> 2-Maleylacetate + Hydrofluoric acid (R08121, EC 3.1.1.45). Catalysed by carboxymethylenebutenolidase: 104299263, CMBL.
9-cis-Retinal <=> 9-cis-Retinoic acid. 9-cis-Retinal + Oxygen + H2O <=> 9-cis-Retinoic acid + Hydrogen peroxide (R08384, EC 1.2.3.1). Catalysed by aldehyde oxidase: AOX1.
9-cis-Retinal <=> 9-cis-Retinoic acid. 9-cis-Retinal + NAD+ + H2O <=> 9-cis-Retinoic acid + NADH + H+ (R08385, EC 1.2.1.36). Catalysed by retinal dehydrogenase: ALDH1A3, ALDH1A1, ALDH1A2.
9-cis-Retinol <=> 9-cis-Retinal. 9-cis-Retinol + NADP+ <=> 9-cis-Retinal + NADPH + H+ (R08383, EC 1.1.1.-). Catalysed by retinol dehydrogenase 12: 104297301.
Allopregnanolone <=> 5alpha-Pregnane-3alpha,17alpha-diol-20-one. Allopregnanolone + [Reduced NADPH---hemoprotein reductase] + Oxygen <=> 5alpha-Pregnane-3alpha,17alpha-diol-20-one + [Oxidized NADPH---hemoprotein reductase] + H2O (R13213, EC 1.14.14.19). Catalysed by steroid 17alpha-monooxygenase / 17alpha-hydroxyprogesterone deacetylase: 104307099.
N-Acetyl-D-galactosamine <=> N-Acetyl-alpha-D-galactosamine 1-phosphate. N-Acetyl-D-galactosamine + ATP <=> N-Acetyl-alpha-D-galactosamine 1-phosphate + ADP (R08967, EC 2.7.1.157). Catalysed by N-acetylgalactosamine kinase: GALK2 (104297334).
Links Long-chain acyl-CoA and CoA. Long-chain acyl-CoA + H2O <=> Long-chain fatty acid + CoA (R09450, EC 3.1.2.2). Catalysed by acyl-coenzyme A thioesterase 1/2/4: 104298858, 104300331, 104300358; acyl-coenzyme A thioesterase THEM4: THEM4 (104296796); acyl-coenzyme A thioesterase 7: ACOT7; acyl-coenzyme A thioesterase MBLAC2: MBLAC2 (104299940).
Phosphatidylinositol-3,4,5-trisphosphate <=> 1-Phosphatidyl-1D-myo-inositol 3,4-bisphosphate. Phosphatidylinositol-3,4,5-trisphosphate + H2O <=> 1-Phosphatidyl-1D-myo-inositol 3,4-bisphosphate + Orthophosphate (R09827, EC 3.1.3.36, 3.1.3.86). Catalysed by inositol polyphosphate 5-phosphatase INPP5B/F: OCRL, INPP5B; phosphatidylinositol-3,4,5-trisphosphate 5-phosphatase 1: INPP5D (104300677); phosphatidylinositol-3,4,5-trisphosphate 5-phosphatase 2: INPPL1 (104297010); inositol polyphosphate 5-phosphatase INPP5E: INPP5E; synaptojanin: SYNJ2, SYNJ1.
Leukotriene C4 <=> Leukotriene D4. Leukotriene C4 + H2O <=> Leukotriene D4 + L-Glutamate (R09875, EC 3.4.19.14). Catalysed by gamma-glutamyltranspeptidase / glutathione hydrolase / leukotriene-C4 hydrolase: GGT5, GGT1.
2,3-Epoxymenaquinone <=> Menaquinone. 2,3-Epoxymenaquinone + Dithiothreitol <=> Menaquinone + Oxidized dithiothreitol + H2O (R09992, EC 1.17.4.4). Catalysed by vitamin-K-epoxide reductase (warfarin-sensitive): VKORC1L1.
Linamarin <=> Acetone cyanohydrin. Linamarin + H2O <=> Acetone cyanohydrin + beta-D-Glucose (R10040, EC 3.2.1.21). Catalysed by beta-glucosidase: 104307421.
N-Acetylaspartylglutamylglutamate <=> N-Acetylaspartylglutamate. N-Acetylaspartylglutamylglutamate + H2O <=> N-Acetylaspartylglutamate + L-Glutamate (R10688, EC 3.4.17.21). Catalysed by glutamate carboxypeptidase II (folate hydrolase 1): 104301166.
N-Acetylaspartylglutamate <=> N-Acetyl-L-aspartate. ATP + N-Acetyl-L-aspartate + L-Glutamate <=> ADP + Orthophosphate + N-Acetylaspartylglutamate (R10678, EC 6.3.2.41). Catalysed by beta-citrylglutamate/N-acetylaspartylglutamate synthase: RIMKLB.
N-Acetylaspartylglutamate <=> N-Acetyl-L-aspartate. N-Acetylaspartylglutamate + H2O <=> N-Acetyl-L-aspartate + L-Glutamate (R10687, EC 3.4.17.21). Catalysed by glutamate carboxypeptidase II (folate hydrolase 1): 104301166.
Very-long-chain (3R)-3-hydroxyacyl-CoA <=> Very-long-chain 3-oxoacyl-CoA. Very-long-chain (3R)-3-hydroxyacyl-CoA + NADP+ <=> Very-long-chain 3-oxoacyl-CoA + NADPH + H+ (R10826, EC 1.1.1.330). Catalysed by 17beta-estradiol 17-dehydrogenase / very-long-chain 3-oxoacyl-CoA reductase: HSD17B12.
Very-long-chain (3R)-3-hydroxyacyl-CoA <=> Very-long-chain trans-2,3-dehydroacyl-CoA. Very-long-chain (3R)-3-hydroxyacyl-CoA <=> Very-long-chain trans-2,3-dehydroacyl-CoA + H2O (R10827, EC 4.2.1.134). Catalysed by very-long-chain (3R)-3-hydroxyacyl-CoA dehydratase: HACD1 (104303257), HACD3 (104303327), HACD4 (104305722), HACD2 (104309834).
1-Phosphatidyl-1D-myo-inositol 3,5-bisphosphate <=> 1-Phosphatidyl-1D-myo-inositol 5-phosphate. 1-Phosphatidyl-1D-myo-inositol 3,5-bisphosphate + H2O <=> 1-Phosphatidyl-1D-myo-inositol 5-phosphate + Orthophosphate (R10928, EC 3.1.3.95). Catalysed by myotubularin: MTM1; myotubularin-related protein 1/2: MTMR1 (104301176), MTMR2 (104305288); myotubularin-related protein 3/4: MTMR4 (104300251), MTMR3 (104309017); myotubularin-related protein 6/7/8: MTMR8 (104300129), MTMR7 (104304169), MTMR6 (104307736); myotubularin-related protein 14: MTMR14 (104305114).
1-Phosphatidyl-1D-myo-inositol 5-phosphate <=> 1-Phosphatidyl-D-myo-inositol 4,5-bisphosphate. ATP + 1-Phosphatidyl-1D-myo-inositol 5-phosphate <=> ADP + 1-Phosphatidyl-D-myo-inositol 4,5-bisphosphate (R05803, EC 2.7.1.149). Catalysed by 1-phosphatidylinositol-5-phosphate 4-kinase: PIP4K2B (104303107), PIP4K2A (104307948).
(S)-2-Aminobutanoate <=> 2-Oxobutanoate. (S)-2-Aminobutanoate + 2-Oxoglutarate <=> 2-Oxobutanoate + L-Glutamate (R10991, EC 2.6.1.42). Catalysed by branched-chain amino acid aminotransferase: BCAT1.
(S)-2-Aminobutanoate <=> 2-Oxobutanoate. L-Alanine + 2-Oxobutanoate <=> Pyruvate + (S)-2-Aminobutanoate (R10992, EC 2.6.1.44). Catalysed by alanine-glyoxylate transaminase / (R)-3-amino-2-methylpropionate-pyruvate transaminase: AGXT2.
(S)-2-Aminobutanoate <=> gamma-L-Glutamyl-L-2-aminobutyrate. ATP + L-Glutamate + (S)-2-Aminobutanoate <=> ADP + Orthophosphate + gamma-L-Glutamyl-L-2-aminobutyrate (R10993, EC 6.3.2.2). Catalysed by glutamate---cysteine ligase catalytic subunit: GCLC; glutamate---cysteine ligase regulatory subunit: GCLM.
gamma-L-Glutamyl-L-2-aminobutyrate <=> Ophthalmate. ATP + gamma-L-Glutamyl-L-2-aminobutyrate + Glycine <=> ADP + Orthophosphate + Ophthalmate (R10994, EC 6.3.2.3). Catalysed by glutathione synthase: GSS.
1-Phosphatidyl-1D-myo-inositol 3,5-bisphosphate <=> 1-Phosphatidyl-1D-myo-inositol 3-phosphate. 1-Phosphatidyl-1D-myo-inositol 3,5-bisphosphate + H2O <=> 1-Phosphatidyl-1D-myo-inositol 3-phosphate + Orthophosphate (R12124, EC 3.1.3.-). Catalysed by phosphatidylinositol 3,5-bisphosphate 5-phosphatase: FIG4 (104296633).
Polyprenol <=> Dolichol. Dolichol + NADP+ <=> Polyprenol + NADPH + H+ (R12299, EC 1.3.1.94). Catalysed by 3-oxo-5-alpha-steroid 4-dehydrogenase 3 / polyprenol reductase: SRD5A3.
Dolichol <=> Dolichyl phosphate. CTP + Dolichol <=> CDP + Dolichyl phosphate (R01018, EC 2.7.1.108). Catalysed by dolichol kinase: DOLK (104296386).
Dolichol <=> Dolichal. Dolichol + NADP+ <=> Dolichal + NADPH + H+ (R13403, EC 1.1.1.441). Catalysed by polyprenol dehydrogenase [NAD(P)H]: DHRSX (104302130).
Dolichal <=> ditrans,polycis-Polyprenal. Dolichal + NADP+ <=> ditrans,polycis-Polyprenal + NADPH + H+ (R13444, EC 1.3.1.94). Catalysed by 3-oxo-5-alpha-steroid 4-dehydrogenase 3 / polyprenol reductase: SRD5A3.
C22972 <=> C22966 + Hexadecanoic acid. C22972 + H2O <=> C22966 + Hexadecanoic acid (R12687, EC 3.-.-.-). Catalysed by GPI inositol-deacylase: PGAP1.
Daidzin <=> Daidzein. Daidzin + H2O <=> Daidzein + beta-D-Glucose (R13051, EC 3.2.1.21). Catalysed by beta-glucosidase: 104307421.
Globo-H <=> Globo-A. Globo-H + UDP-N-acetyl-D-galactosamine <=> Globo-A + UDP (R13171, EC 2.4.1.40). Catalysed by histo-blood group ABO system transferase: 104299235.
Globo-H <=> Globo-B. Globo-H + UDP-D-galactose <=> Globo-B + UDP (R13172, EC 2.4.1.37). Catalysed by histo-blood group ABO system transferase: 104299235.
Type II A antigen <=> III3,IV2Fuca,IV3GalNAca-nLc4-Cer. Type II A antigen + GDP-L-fucose <=> III3,IV2Fuca,IV3GalNAca-nLc4-Cer + GDP (R13173, EC 2.4.1.65). Catalysed by galactoside 3(4)-fucosyltransferase 3: 104303242.
5alpha-Pregnane-3,20-dione <=> 5alpha-Pregnan-17alpha-ol-3,20-dione. 5alpha-Pregnane-3,20-dione + [Reduced NADPH---hemoprotein reductase] + Oxygen <=> 5alpha-Pregnan-17alpha-ol-3,20-dione + [Oxidized NADPH---hemoprotein reductase] + H2O (R13212, EC 1.14.14.19). Catalysed by steroid 17alpha-monooxygenase / 17alpha-hydroxyprogesterone deacetylase: 104307099.
(GlcN)1 (Man)3 (EtN)2 (P)2 (protein)1 (Ino-P)1 <=> (GalNAc)1 (GlcN)1 (Man)3 (EtN)2 (P)2 (protein)1 (Ino-P)1. UDP-N-acetyl-D-galactosamine + G13046 <=> UDP + G13350 (R13390). Catalysed by post-GPI attachment to proteins factor 4: PGAP4 (104304806).
Polyprenol <=> ditrans,polycis-Polyprenal. Polyprenol + NAD+ <=> ditrans,polycis-Polyprenal + NADH + H+ (R13402, EC 1.1.1.441). Catalysed by polyprenol dehydrogenase [NAD(P)H]: DHRSX.
21-Deoxycortisol <=> 11beta-Hydroxyandrost-4-ene-3,17-dione. 21-Deoxycortisol + [Reduced NADPH---hemoprotein reductase] + Oxygen <=> 11beta-Hydroxyandrost-4-ene-3,17-dione + Acetate + [Oxidized NADPH---hemoprotein reductase] + H2O (R13460, EC 1.14.14.32). Catalysed by steroid 17alpha-monooxygenase / 17alpha-hydroxyprogesterone deacetylase: 104307099.
Acyl-[acyl-carrier protein] + Malonyl-[acyl-carrier protein] <=> 3-Oxoacyl-[acyl-carrier protein] + CO2 + Acyl-carrier protein (R02768, EC 2.3.1.179). Catalysed by 3-oxoacyl-[acyl-carrier-protein] synthase II: OXSM.

Other genes on the map:
104307848: cytochrome b-c1 complex subunit Rieske, mitochondrial [K00411; EC 7.1.1.8]
104297214: LOW QUALITY PROTEIN: cytochrome c1, heme protein, mitochondrial [K00413]
104308811: cytochrome b-c1 complex subunit 1, mitochondrial [K00414]
104299578: cytochrome b-c1 complex subunit 2, mitochondrial [K00415]
104301638: cytochrome b-c1 complex subunit 6, mitochondrial [K00416]
104302446: cytochrome b-c1 complex subunit 7 [K00417]
104301874: cytochrome b-c1 complex subunit 8 [K00418]
104302615: cytochrome b-c1 complex subunit 10-like [K00420]
104308458: cytochrome b-c1 complex subunit 10 [K00420]
SCD (104297698): acyl-CoA desaturase [K00507; EC 1.14.19.1]
SCD5 (104300805): stearoyl-CoA desaturase 5 [K00507; EC 1.14.19.1]
104298666: galactosylgalactosylxylosylprotein 3-beta-glucuronosyltransferase 1-like [K00735; EC 2.4.1.135]
B3GAT1 (104304039): galactosylgalactosylxylosylprotein 3-beta-glucuronosyltransferase 1 [K00735; EC 2.4.1.135]
ST6GAL2 (104310032): beta-galactoside alpha-2,6-sialyltransferase 2 [K00779; EC 2.4.3.1]
ATP4B (104298633): potassium-transporting ATPase subunit beta [K01543; EC 7.2.2.19]
ATP12A (104301005): potassium-transporting ATPase alpha chain 2 [K01544; EC 7.2.2.19]
GLCE (104303260): D-glucuronyl C5-epimerase [K01793; EC 5.1.3.17]
ATP5PB (104296574): ATP synthase F(0) complex subunit B1, mitochondrial [K02127]
ATP5MC1 (104299729): ATP synthase F(0) complex subunit C1, mitochondrial [K02128]
ATP5MC3 (104305745): ATP synthase F(0) complex subunit C3, mitochondrial [K02128]
ATP5MF (104296986): ATP synthase subunit f, mitochondrial [K02130]
ATP5PF (104304889): ATP synthase-coupling factor 6, mitochondrial [K02131]
ATP5F1A (104304354): LOW QUALITY PROTEIN: ATP synthase subunit alpha, mitochondrial [K02132]
ATP5F1B (104305509): ATP synthase subunit beta, mitochondrial [K02133; EC 7.1.2.2]
ATP5F1D (104300504): ATP synthase subunit delta, mitochondrial [K02134]
ATP5F1E (104302638): ATP synthase subunit epsilon, mitochondrial [K02135]
ATP5F1C (104300020): ATP synthase subunit gamma, mitochondrial isoform X1 [K02136]
ATP5PO (104306423): ATP synthase subunit O, mitochondrial [K02137]
ATP5PD (104297935): ATP synthase subunit d, mitochondrial isoform X1 [K02138]
104308794: ATP synthase subunit g, mitochondrial-like [K02140]
ATP6V1H (104303098): V-type proton ATPase subunit H [K02144]
104296801: V-type proton ATPase catalytic subunit A-like [K02145; EC 7.1.2.2]
ATP6V1A (104302909): V-type proton ATPase catalytic subunit A [K02145; EC 7.1.2.2]
ATP6V0D1 (104304643): V-type proton ATPase subunit d 1 [K02146]
ATP6V0D2 (104309199): V-type proton ATPase subunit d 2 [K02146]
ATP6V1B2 (104306033): V-type proton ATPase subunit B, brain isoform [K02147]
ATP6V1B1 (104308695): V-type proton ATPase subunit B, kidney isoform [K02147]
ATP6V1C1 (104298141): V-type proton ATPase subunit C 1 [K02148]
ATP6V1C2 (104299654): V-type proton ATPase subunit C 2 [K02148]
ATP6V1D (104297283): V-type proton ATPase subunit D [K02149]
ATP6V1E1 (104304690): V-type proton ATPase subunit E 1 isoform X1 [K02150]
ATP6V1F (104300046): V-type proton ATPase subunit F [K02151]
ATP6V1G3 (104303675): V-type proton ATPase subunit G 3 [K02152]
ATP6V1G1 (104306149): V-type proton ATPase subunit G 1 [K02152]
ATP6V0E1 (104304012): V-type proton ATPase subunit e 1 [K02153]
104307070: V-type proton ATPase subunit e 2 [K02153]
ATP6V0A4 (104296552): V-type proton ATPase 116 kDa subunit a isoform 4 [K02154]
TCIRG1 (104299806): V-type proton ATPase 116 kDa subunit a isoform 3 [K02154]
ATP6V0A2 (104308370): V-type proton ATPase 116 kDa subunit a isoform 2 [K02154]
ATP6V0A1 (104309597): V-type proton ATPase 116 kDa subunit a isoform 1 [K02154]
104310122: cytochrome c oxidase assembly protein COX11, mitochondrial [K02258]
104303790: cytochrome c oxidase subunit 4 isoform 1, mitochondrial [K02263]
104310179: cytochrome c oxidase subunit 5A, mitochondrial [K02264]
104305634: cytochrome c oxidase subunit 5B, mitochondrial [K02265]
104308531: cytochrome c oxidase subunit 6A2, mitochondrial [K02266]
104298130: cytochrome c oxidase subunit 6C [K02268]
COX7A2L (104296747): cytochrome c oxidase subunit 7A-related protein, mitochondrial [K02270]
104299091: cytochrome c oxidase subunit 7A2, mitochondrial [K02270]
104300139: cytochrome c oxidase subunit 7B, mitochondrial [K02271]
104304374: uncharacterized protein LOC104304374 [K02272]
GNPDA2 (104299124): glucosamine-6-phosphate isomerase 2 isoform X1 [K02564; EC 3.5.99.6]
GNPDA1 (104301870): glucosamine-6-phosphate isomerase 1 [K02564; EC 3.5.99.6]
NDST1 (104310056): bifunctional heparan sulfate N-deacetylase/N-sulfotransferase 1 [K02576; EC 3.5.1.-, 2.8.2.8]
NDST2 (104297671): LOW QUALITY PROTEIN: bifunctional heparan sulfate N-deacetylase/N-sulfotransferase 2 [K02577; EC 3.5.1.-, 2.8.2.8]
NDST3 (104310339): bifunctional heparan sulfate N-deacetylase/N-sulfotransferase 3 [K02578; EC 3.5.1.-, 2.8.2.8]
NDST4 (104310338): bifunctional heparan sulfate N-deacetylase/N-sulfotransferase 4 [K02579; EC 3.5.1.-, 2.8.2.8]
SLC33A1 (104305709): acetyl-coenzyme A transporter 1 [K03372; EC 2.3.1.-]
ATP6V0B (104301557): V-type proton ATPase 21 kDa proteolipid subunit [K03661]
ATP6AP1 (104296483): V-type proton ATPase subunit S1 [K03662]
ST3GAL6 (104306878): type 2 lactosamine alpha-2,3-sialyltransferase isoform X1 [K03792; EC 2.4.3.6]
NDUFS4 (104304341): NADH dehydrogenase [ubiquinone] iron-sulfur protein 4, mitochondrial [K03937]
NDUFS5 (104307468): NADH dehydrogenase [ubiquinone] iron-sulfur protein 5 [K03938]
NDUFS6 (104299755): NADH dehydrogenase [ubiquinone] iron-sulfur protein 6, mitochondrial [K03939]
NDUFV3 (104305035): NADH dehydrogenase [ubiquinone] flavoprotein 3, mitochondrial [K03944]
NDUFA1 (104301189): NADH dehydrogenase [ubiquinone] 1 alpha subcomplex subunit 1 [K03945]
NDUFA2 (104298353): NADH dehydrogenase [ubiquinone] 1 alpha subcomplex subunit 2 [K03946]
COXFA4 (104298819): NADH dehydrogenase [ubiquinone] 1 alpha subcomplex subunit 4 [K03948]
NDUFA5 (104296367): NADH dehydrogenase [ubiquinone] 1 alpha subcomplex subunit 5 isoform X1 [K03949]
NDUFA6 (104302073): NADH dehydrogenase [ubiquinone] 1 alpha subcomplex subunit 6 [K03950]
NDUFA7 (104308576): NADH dehydrogenase [ubiquinone] 1 alpha subcomplex subunit 7 [K03951]
NDUFA8 (104306550): NADH dehydrogenase [ubiquinone] 1 alpha subcomplex subunit 8 [K03952]
NDUFA9 (104308647): NADH dehydrogenase [ubiquinone] 1 alpha subcomplex subunit 9, mitochondrial [K03953]
NDUFA10 (104300200): NADH dehydrogenase [ubiquinone] 1 alpha subcomplex subunit 10, mitochondrial [K03954]
NDUFAB1 (104306920): acyl carrier protein, mitochondrial [K03955]
NDUFA11 (104308568): NADH dehydrogenase [ubiquinone] 1 alpha subcomplex subunit 11 [K03956]
NDUFB1 (104304105): NADH dehydrogenase [ubiquinone] 1 beta subcomplex subunit 1 [K03957]
NDUFB3 (104296655): NADH dehydrogenase [ubiquinone] 1 beta subcomplex subunit 3 [K03959]
NDUFB4 (104305662): NADH dehydrogenase [ubiquinone] 1 beta subcomplex subunit 4 [K03960]
NDUFB5 (104302991): NADH dehydrogenase [ubiquinone] 1 beta subcomplex subunit 5, mitochondrial [K03961]
NDUFB8 (104297694): NADH dehydrogenase [ubiquinone] 1 beta subcomplex subunit 8, mitochondrial [K03964]
NDUFB9 (104309336): NADH dehydrogenase [ubiquinone] 1 beta subcomplex subunit 9 [K03965]
NDUFB10 (104297316): NADH dehydrogenase [ubiquinone] 1 beta subcomplex subunit 10 [K03966]
NDUFC2 (104298587): NADH dehydrogenase [ubiquinone] 1 subunit C2 [K03968]
GPAA1 (104297213): glycosylphosphatidylinositol anchor attachment 1 protein [K05289]
PIGK (104304597): LOW QUALITY PROTEIN: GPI-anchor transamidase [K05290]
PIGS (104302849): LOW QUALITY PROTEIN: GPI transamidase component PIG-S [K05291]
PIGT (104307581): GPI transamidase component PIG-T [K05292]
PIGU (104302789): phosphatidylinositol glycan anchor biosynthesis class U protein [K05293]
104307617: cytochrome c [K08738]
B4GALNT3 (104310227): beta-1,4-N-acetylgalactosaminyltransferase 3 [K09656; EC 2.4.1.244]
B4GALNT4 (104297523): LOW QUALITY PROTEIN: N-acetyl-beta-glucosaminyl-glycoprotein 4-beta-N-acetylgalactosaminyltransferase 1 [K09657; EC 2.4.1.244]
CHST8 (104302252): carbohydrate sulfotransferase 8 [K09672; EC 2.8.2.-]
CHST9 (104307710): carbohydrate sulfotransferase 9 [K09673; EC 2.8.2.-]
CHST10 (104308899): carbohydrate sulfotransferase 10 [K09674; EC 2.8.2.-]
B3GAT2 (104296705): galactosylgalactosylxylosylprotein 3-beta-glucuronosyltransferase 2 [K10157; EC 2.4.1.135]
104304412: fatty acid desaturase 1-like [K10224; EC 1.14.19.44]
104304440: fatty acid desaturase 1-like [K10224; EC 1.14.19.44]
FADS1 (104304441): fatty acid desaturase 1 [K10224; EC 1.14.19.44]
NDUFA12 (104305185): NADH dehydrogenase [ubiquinone] 1 alpha subcomplex subunit 12 [K11352]
PDHX (104302566): pyruvate dehydrogenase protein X component, mitochondrial [K13997]
PFKFB2 (104297270): 6-phosphofructo-2-kinase/fructose-2, 6-bisphosphatase 2 [K19029; EC 2.7.1.105, 3.1.3.46]
104300396: 6-phosphofructo-2-kinase/fructose-2, 6-bisphosphatase 4 isoform X1 [K19030; EC 2.7.1.105, 3.1.3.46]

Modules complete in this genome:
Steroid hormone biosynthesis, cholesterol => pregnenolone => progesterone (M00107)
C19/C18-Steroid hormone biosynthesis, pregnenolone => androstenedione => estrone (M00110)
Serine biosynthesis, glycerate-3P => serine (M00020)
GABA (gamma-Aminobutyrate) shunt (M00027)
Thyroid hormone biosynthesis, tyrosine => triiodothyronine/thyroxine (M00043)
C10-C20 isoprenoid biosynthesis, non-plant eukaryotes (M00367)
Urea cycle (M00029)
Methionine degradation (M00035)
Ascorbate biosynthesis, animals, glucose-1P => ascorbate (M00129)
Pyrimidine degradation, uracil => beta-alanine, thymine => 3-aminoisobutanoate (M00046)
Adenine ribonucleotide biosynthesis, IMP => ADP,ATP (M00049)
Guanine ribonucleotide biosynthesis, IMP => GDP,GTP (M00050)
Pyrimidine ribonucleotide biosynthesis, UMP => UDP/UTP,CDP/CTP (M00052)
Inositol phosphate metabolism, PI=> PIP2 => Ins(1,4,5)P3 => Ins(1,3,4,5)P4 (M00130)
Inositol phosphate metabolism, Ins(1,3,4)P3 => phytate (M00132)
Polyamine biosynthesis, arginine => ornithine => putrescine (M00134)
Deoxyribonucleotide biosynthesis, ADP/GDP/CDP/UDP => dATP/dGTP/dCTP/dUTP (M00053)
beta-Oxidation, acyl-CoA synthesis (M00086)
GABA biosynthesis, eukaryotes, putrescine => GABA (M00135)
Lactosylceramide biosynthesis (M00066)
C1-unit interconversion, eukaryotes (M00141)
Glycosaminoglycan biosynthesis, chondroitin sulfate backbone (M00058)
Glycosaminoglycan biosynthesis, heparan sulfate backbone (M00059)
Cysteine biosynthesis, homocysteine + serine => cysteine (M00338)
Melatonin biosynthesis, animals, tryptophan => serotonin => melatonin (M00037)
Tryptophan metabolism, tryptophan => kynurenine => 2-aminomuconate (M00038)
Tyrosine degradation, tyrosine => homogentisate (M00044)
Histidine degradation, histidine => N-formiminoglutamate => glutamate (M00045)
Creatine pathway (M00047)
Glycolysis, core module involving three-carbon compounds (M00002)
Gluconeogenesis, oxaloacetate => fructose-6P (M00003)
PRPP biosynthesis, ribose-5P => PRPP (M00005)
Pentose phosphate pathway, oxidative phase, glucose-6P => ribulose-5P (M00006)
Glycolysis (Embden-Meyerhof pathway), glucose => pyruvate (M00001)
Glutathione biosynthesis, glutamate => glutathione (M00118)
Fatty acid elongation in endoplasmic reticulum (M00415)
Cholecalciferol biosynthesis (M00103)
Glucuronate pathway (uronate pathway) (M00014)
Proline biosynthesis, glutamate => proline (M00015)
Acylglycerol degradation (M00098)
Sphingosine biosynthesis (M00099)
Propanoyl-CoA metabolism, propanoyl-CoA => succinyl-CoA (M00741)
UDP-Glc biosynthesis, Glc => UDP-Glc (M00549)
Betaine biosynthesis, choline => betaine (M00555)
Glycine cleavage system (M00621)
Galactose degradation, Leloir pathway, galactose => alpha-D-glucose-1P (M00632)
UDP-Gal biosynthesis, Gal => UDP-Gal (M00554)
Sulfoglycolipids biosynthesis, ceramide/1-alkyl-2-acylglycerol => sulfatide/seminolipid (M00067)
Glycosphingolipid biosynthesis, globo-series, LacCer => Gb4Cer (M00068)
Glycosphingolipid biosynthesis, ganglio series, LacCer => GT3 (M00069)
Glycosphingolipid biosynthesis, lacto-series, LacCer => Lc4Cer (M00070)
Glycosphingolipid biosynthesis, neolacto-series, LacCer => nLc4Cer (M00071)
N-glycosylation by oligosaccharyltransferase (M00072)
N-glycan biosynthesis, complex type (M00075)
Dermatan sulfate degradation (M00076)
Chondroitin sulfate degradation (M00077)
V-type ATPase, eukaryotes (M00160)
Heparan sulfate degradation (M00078)
Keratan sulfate degradation (M00079)
Fatty acid biosynthesis, initiation (M00082)
Fatty acid biosynthesis, elongation (M00083)
Pyruvate oxidation, pyruvate => acetyl-CoA (M00307)
Fatty acid elongation in mitochondria (M00085)
beta-Oxidation (M00087)
Triacylglycerol biosynthesis (M00089)
Phosphatidylcholine (PC) biosynthesis, choline => PC (M00090)
Phosphatidylcholine (PC) biosynthesis, PE => PC (M00091)
Phosphatidylethanolamine (PE) biosynthesis, ethanolamine => PE (M00092)
Ceramide biosynthesis (M00094)
beta-Oxidation, peroxisome, VLCFA (M00861)
Tetrahydrobiopterin biosynthesis, GTP => BH4 (M00842)
Arginine biosynthesis, ornithine => arginine (M00844)
Glycogen degradation, glycogen => glucose-6P (M00855)
Glycogen biosynthesis, glucose-1P => glycogen/starch (M00854)
Molybdenum cofactor biosynthesis, GTP => molybdenum cofactor (M00880)
UDP-GlcNAc biosynthesis, eukaryotes, Fru-6P => UDP-GlcNAc (M00892)
beta-Oxidation, peroxisome, tri/dihydroxycholestanoyl-CoA => choloyl/chenodeoxycholoyl-CoA (M00862)
Pyrimidine deoxyribonucleotide biosynthesis, UDP => dTTP (M00938)
Proline degradation, proline => glutamate (M00970)
Proline metabolism (M00972)
Guanine ribonucleotide degradation, GMP => Urate (M00959)
CMP-Neu5Ac/Neu5Gc biosynthesis, animals, UDP-GlcNAc => CMP-Neu5Ac => CMP-Neu5Gc (M00955)
Betaine metabolism, animals, betaine => glycine (M00974)
Adenine ribonucleotide degradation, AMP => Urate (M00958)
GDP-L-Fuc biosynthesis, GDP-Man => GDP-L-Fuc (M01016)
GDP-Man biosynthesis, Man => GDP-Man (M01015)
GDP-Man biosynthesis, Fru-6P => GDP-Man (M01000)
C19-Steroid hormone biosynthesis, pregnenolone => testosterone => dihydrotestosterone (M00976)
